Path2Models BMID000000141423: beta-Alanine metabolism
Organism: Vibrio cholerae IEC224
7 reactions and 7 genes.
The model assigns no subsystems; reactions are grouped by the KEGG pathway of their KEGG reaction, so a group may be only a fragment of its pathway. Arrows are two-way because the pipeline did not curate directions.

- H2O + 4-ammoniobutanal + NAD(+) <-> 2 H(+) + NADH(2-) + 4-aminobutanoate in the intracellular. 4-aminobutanal:NAD+ 1-oxidoreductase (EC 1.2.1.-, 1.2.1.19, 1.2.1.3), encoded by O3Y_03810 or O3Y_08820. KEGG R02549.
- H2O + 3-ammoniopropanal + NAD(+) <-> 2 H(+) + NADH(2-) + beta-alanine zwitterion in the intracellular. 3-aminopropanal:NAD+ oxidoreductase (EC 1.2.1.-, 1.2.1.19, 1.2.1.3, 1.2.1.5, 1.2.1.8), encoded by O3Y_03810 or O3Y_08820. KEGG R00904.
- 3-oxopropanoate + L-glutamate <-> beta-alanine zwitterion + 2-oxoglutarate in the intracellular. beta-alanine:2-oxoglutarate aminotransferase (EC 2.6.1.19, 2.6.1.55), encoded by O3Y_16373. KEGG R00908.
- H(+) + diphosphate(3-) + AMP + (R)-pantothenate <-> beta-alanine zwitterion + ATP + (R)-pantoate in the intracellular. (R)-Pantoate:beta-alanine ligase (AMP-forming) (EC 6.3.2.1), encoded by O3Y_02755. KEGG R02473.
- H(+) + L-aspartate(1-) <-> CO(2) + beta-alanine zwitterion in the intracellular. L-aspartate 1-carboxy-lyase (beta-alanine-forming) (EC 4.1.1.11, 4.1.1.15), encoded by O3Y_05360. KEGG R00489.
- 3-oxopropanoate + L-alanine zwitterion <-> beta-alanine zwitterion + pyruvate in the intracellular. L-Alanine:3-oxopropanoate aminotransferase (EC 2.6.1.18), encoded by O3Y_16373. KEGG R00907.
- H2O + acryloyl-CoA(4-) <-> 3-hydroxypropanoyl-CoA(4-) in the intracellular. 3-Hydroxypropionyl-CoA hydro-lyase (EC 4.2.1.116, 4.2.1.17), encoded by O3Y_04860 or O3Y_13185. KEGG R03045.